AGORA2 Streptococcus agalactiae MRI Z1 198: Flavonoid, isoflavonoid, and polyphenol metabolism
Organism: Streptococcus agalactiae MRI Z1 198
16 reactions and 12 genes.

- S-Adenosyl-L-methionine + zymosterol <=> S-Adenosyl-L-homocysteine + Fecosterol + H+ in the cytosol. S-Adenosyl-L-methionine:zymosterol C-methyltransferase, encoded by SAG0111_RS111130 or WP_000158597.1.
- S-Adenosyl-L-methionine + Cycloartenol <=> 24-Methylenecycloartanol + S-Adenosyl-L-homocysteine + H+ in the cytosol. S-Adenosyl-L-methionine: Cycloartenol Methyltransferase, encoded by WP_000158597.1 or SAG0111_RS111130.
- S-Adenosyl-L-methionine + Apigenin <=> Acacetin + S-Adenosyl-L-homocysteine + H+ in the cytosol. S-Adenosyl-L-methionine:5,7,4-trihydroxyflavone 4-O-methyltransferase, encoded by SAG0111_RS113055 or WP_000244914.1.
- Caffeoyl-CoA + Pelargonidin 3,5-di-beta-D-glucoside <=> CoA + H+ + Pelargonidin 3-glucoside 5-caffeoylglucoside in the cytosol. hydroxycinnamoyl-CoA:anthocyanidin 3,5-diglucoside 5-O-glucoside-6-O-hydroxycinnamoyltransferase, encoded by SAG0111_RS119260.
- Caffeoyl-CoA + Delphinidin 3,5-diglucoside <=> CoA + Delphinidin 3-glucoside 5-caffoyl-glucoside + H+ in the cytosol. hydroxycinnamoyl-CoA:anthocyanidin 3,5-diglucoside 5-O-glucoside-6-O-hydroxycinnamoyltransferase, encoded by SAG0111_RS119260.
- 4-coumaroyl-CoA(4-) + Pelargonidin 3,5-di-beta-D-glucoside <=> Pelargonidin 3-O-beta-D-glucoside 5-O-(6-coumaroyl-beta-D-glucoside) + CoA in the cytosol. hydroxycinnamoyl-CoA:anthocyanidin 3,5-diglucoside 5-O-glucoside-6-O-hydroxycinnamoyltransferase, encoded by SAG0111_RS119260.
- 4-coumaroyl-CoA(4-) + Delphinidin 3,5-diglucoside <=> Delphinidin 3-O-beta-D-glucoside 5-O-(6-coumaroyl-beta-D-glucoside) + CoA in the cytosol. hydroxycinnamoyl-CoA:anthocyanidin 3,5-diglucoside 5-O-glucoside-6-O-hydroxycinnamoyltransferase, encoded by SAG0111_RS119260.
- Caffeoyl-CoA + Cyanin <=> Cyanidin 3-glucoside 5-caffeoylglucoside + CoA + H+ in the cytosol. hydroxycinnamoyl-CoA:anthocyanidin 3,5-diglucoside 5-O-glucoside-6-O-hydroxycinnamoyltransferase, encoded by SAG0111_RS119260.
- 4-coumaroyl-CoA(4-) + Cyanin <=> Cyanidin 3-O-beta-D-glucoside 5-O-(6-coumaroyl-beta-D-glucoside) + CoA in the cytosol. hydroxycinnamoyl-CoA:anthocyanidin 3,5-diglucoside 5-O-glucoside-6-O-hydroxycinnamoyltransferase, encoded by SAG0111_RS119260.
- NAD+ + (R)-Mandelate <=> Benzoylformate + H+ + NADH in the cytosol. (R)-mandelate:NAD+ 2-oxidoreductase, encoded by SAG0111_RS116640 or WP_000542450.1.
- H2O + NAD+ + (R)-(+)-Citronellal <=> Citronellate + 2 H+ + NADH in the cytosol. (R)-(+)-Citronellal:NAD+ Oxidoreductase, encoded by SAG0111_RS116640 or WP_000542450.1.
- H2O + NAD+ + (S)-3,7-Dimethyloct-6-enal <=> Citronellate + 2 H+ + NADH in the cytosol. (S)-(-)-Citronellal:NAD+ Oxidoreductase, encoded by WP_000542450.1 or SAG0111_RS116640.
- NADP+ + Thiomorpholine 3-carboxylate <=> 3,4-Dehydrothiomorpholine-3-carboxylate + H+ + NADPH in the cytosol. thiomorpholine-3-carboxylate:NADP+ 5,6-oxidoreductase, encoded by WP_000673642.1 or WP_000766632.1.
- NAD+ + Thiomorpholine 3-carboxylate <=> 3,4-Dehydrothiomorpholine-3-carboxylate + H+ + NADH in the cytosol. thiomorpholine-3-carboxylate:NAD+ 5,6-oxidoreductase, encoded by WP_000673642.1 or WP_000766632.1.
- Violaxanthin <=> Neoxanthin in the cytosol. violaxanthin-neoxanthin isomerase (epoxide-opening), encoded by WP_000049272.1 or WP_000675284.1 or SAG0111_RS115315.
- 9-cis-Neoxanthin <=> 9-cis-Violaxanthin in the cytosol. violaxanthin-neoxanthin isomerase (epoxide-opening), encoded by SAG0111_RS115315 or WP_000675284.1 or WP_000049272.1.